One subsystem of blankName (QuantitativeBiology/ai-hackathon-humangem), a genome-scale metabolic model of Homo sapiens: 51 reactions and 7 genes.

1. MAR20021
   mead acid + O2 + FMNH2 -> H2O + 19-hydroxy-(5Z,8Z,11Z)-eicosatrienoate + FMN  (endoplasmic reticulum)
   Genes: CYP2E1

2. MAR20022
   O2 + FMNH2 + mead acid -> 19-hydroxy-(5Z,8Z,11Z)-eicosatrienoate + H2O + FMN  (inner mitochondria)
   Genes: CYP2E1

3. MAR20023
   EPA + O2 + FMNH2 -> H2O + FMN + 19-hydroxy-(5Z,8Z,11Z,14Z,17Z)-eicosapentaenoate  (endoplasmic reticulum)
   Genes: CYP2E1

4. MAR20024
   O2 + FMNH2 + EPA -> H2O + FMN + 19-hydroxy-(5Z,8Z,11Z,14Z,17Z)-eicosapentaenoate  (inner mitochondria)
   Genes: CYP2E1

5. MAR20025
   DHA + O2 + FMNH2 -> H2O + FMN + 21-hydroxy-(4Z,7Z,10Z,13Z,16Z,19Z)-docosahexaenoate  (endoplasmic reticulum)
   Genes: CYP2E1

6. MAR20026
   O2 + FMNH2 + DHA -> H2O + FMN + 21-hydroxy-(4Z,7Z,10Z,13Z,16Z,19Z)-docosahexaenoate  (inner mitochondria)
   Genes: CYP2E1

7. MAR20027
   lauric acid + O2 + FMNH2 -> H2O + FMN + 11-hydroxydodecanoate  (endoplasmic reticulum)
   Genes: CYP2E1

8. MAR20028
   O2 + FMNH2 + lauric acid -> H2O + FMN + 11-hydroxydodecanoate  (inner mitochondria)
   Genes: CYP2E1

9. MAR20030
   O2 + FMNH2 + myristic acid -> H2O + FMN + 13-hydroxytetradecanoate  (inner mitochondria)
   Genes: CYP2E1

10. MAR20031, EC 1.14.13.n7
   H+ + NADPH + O2 + PNP -> H2O + NADP+ + 4-nitrocatechol  (endoplasmic reticulum)
   Genes: CYP2E1

11. MAR20032, EC 1.14.13.n7
   H+ + O2 + NADPH + PNP -> H2O + 4-nitrocatechol + NADP+  (inner mitochondria)
   Genes: CYP2E1

12. MAR20046, EC 1.2.1.3
   H2O + NAD+ + hexadecenal -> 2 H+ + NADH + (E)-hexadec-2-enoate  (endoplasmic reticulum)
   Genes: ALDH3A2

13. MAR20047, EC 1.2.1.3
   H2O + hexadecenal + NAD+ -> 2 H+ + NADH + (E)-hexadec-2-enoate  (cytosol)
   Genes: ALDH3A2

14. MAR20048, EC 1.2.1.48
   2 H+ + NADH + palmitate -> H2O + hexadecanal + NAD+  (endoplasmic reticulum)
   Genes: ALDH3A2

15. MAR20049
   H2O + NAD+ + 22-oxodocosanoate -> 2 H+ + NADH + Docosanedioicacid  (endoplasmic reticulum)
   Genes: ALDH3A2

16. MAR20050
   H2O + NAD+ + 22-oxodocosanoate -> 2 H+ + NADH + Docosanedioicacid  (cytosol)
   Genes: ALDH3A2

17. MAR20051
   H2O + NAD+ + 2(S)-pristanal -> 2 H+ + NADH + pristanic acid  (endoplasmic reticulum)
   Genes: ALDH3A2

18. MAR20053, EC 1.2.1.48
   H2O + NAD+ + octadecanal -> 2 H+ + NADH + stearate  (endoplasmic reticulum)
   Genes: ALDH3A2

19. MAR20054, EC 1.2.1.48
   H2O + NAD+ + octadecanal -> 2 H+ + NADH + stearate  (cytosol)
   Genes: ALDH3A2

20. MAR20055, EC 1.2.1.3, 1.2.1.48, 1.2.1.5
   2 H+ + lauric acid + NADH -> H2O + NAD+ + dodecanal  (endoplasmic reticulum)
   Genes: ALDH3A2

21. MAR20057, EC 1.2.1.3, 1.2.1.48, 1.2.1.5
   H2O + NAD+ + decanal -> 2 H+ + NADH + decanoic acid  (endoplasmic reticulum)
   Genes: ALDH3A2

22. MAR20058, EC 1.2.1.3, 1.2.1.48, 1.2.1.5
   H2O + NAD+ + decanal -> decanoic acid + 2 H+ + NADH  (cytosol)
   Genes: ALDH3A2

23. MAR20059, EC 1.2.1.48, 1.2.1.5
   H2O + NAD+ + tetradecanal -> 2 H+ + myristic acid + NADH  (endoplasmic reticulum)
   Genes: ALDH3A2

24. MAR20029
   myristic acid + O2 + FMNH2 -> H2O + FMN + 13-hydroxytetradecanoate  (endoplasmic reticulum)
   Genes: CYP2E1

25. MAR20060, EC 1.2.1.48, 1.2.1.5
   H2O + NAD+ + tetradecanal -> 2 H+ + myristic acid + NADH  (cytosol)
   Genes: ALDH3A2

26. MAR20062, EC 1.2.1.3, 1.2.1.5
   H2O + NAD+ + heptanal -> 2 H+ + NADH + heptylic acid  (endoplasmic reticulum)
   Genes: ALDH3A2

27. MAR20063, EC 1.2.1.3, 1.2.1.5
   H2O + NAD+ + heptanal -> 2 H+ + heptylic acid + NADH  (cytosol)
   Genes: ALDH3A2

28. MAR20067, EC 1.1.1.1
   NAD+ + all-trans-4-hydroxyretinol -> H+ + NADH + all-trans-4-hydroxyretinal  (cytosol)
   Genes: ADH1B

29. MAR20073
   H2O + N-(5Z,8Z,11Z,14Z-eicosatetraenoyl)-sphinganine -> arachidonate + sphinganine  (endoplasmic reticulum)
   Genes: ACER3

30. MAR20074
   H2O + N-(5Z,8Z,11Z,14Z-eicosatetraenoyl)-sphinganine -> sphinganine + arachidonate  (Golgi apparatus)
   Genes: ACER3

31. MAR20075
   H2O + N-(5Z,8Z,11Z,14Z-eicosatetraenoyl)-(4R)-hydroxysphinganine -> arachidonate + phytosphingosine  (endoplasmic reticulum)
   Genes: ACER3

32. MAR20076
   H2O + N-(5Z,8Z,11Z,14Z-eicosatetraenoyl)-(4R)-hydroxysphinganine -> phytosphingosine + arachidonate  (Golgi apparatus)
   Genes: ACER3

33. MAR20077
   H2O + N-(11Z-eicosenoyl)-sphing-4-enine -> cis-gondoic acid + sphingosine  (endoplasmic reticulum)
   Genes: ACER3

34. MAR20078
   H2O + N-(11Z-eicosenoyl)-sphing-4-enine -> sphingosine + cis-gondoic acid  (Golgi apparatus)
   Genes: ACER3

35. MAR20079
   H2O + N-(11Z-eicosenoyl)-sphinganine -> cis-gondoic acid + sphinganine  (endoplasmic reticulum)
   Genes: ACER3

36. MAR20080
   H2O + N-(11Z-eicosenoyl)-sphinganine -> sphinganine + cis-gondoic acid  (Golgi apparatus)
   Genes: ACER3

37. MAR20081
   H2O + N-(11Z-eicosenoyl)-(4R)-hydroxysphinganine -> cis-gondoic acid + phytosphingosine  (endoplasmic reticulum)
   Genes: ACER3

38. MAR20082
   H2O + N-(11Z-eicosenoyl)-(4R)-hydroxysphinganine -> phytosphingosine + cis-gondoic acid  (Golgi apparatus)
   Genes: ACER3

39. MAR20083
   H2O + N-(9Z-octadecenoyl)-sphing-4-enine -> oleate + sphingosine  (endoplasmic reticulum)
   Genes: ACER3

40. MAR20084
   H2O + N-(9Z-octadecenoyl)-sphing-4-enine -> sphingosine + elaidate  (Golgi apparatus)
   Genes: ACER3

41. MAR20085
   H2O + N-(9Z-octadecenoyl)-sphinganine -> oleate + sphinganine  (endoplasmic reticulum)
   Genes: ACER3

42. MAR20086
   H2O + N-(9Z-octadecenoyl)-sphinganine -> sphinganine + elaidate  (Golgi apparatus)
   Genes: ACER3

43. MAR20087
   H2O + N-(9Z-octadecenoyl)-(4R)-hydroxysphinganine -> oleate + phytosphingosine  (endoplasmic reticulum)
   Genes: ACER3

44. MAR20088
   H2O + N-(9Z-octadecenoyl)-(4R)-hydroxysphinganine -> phytosphingosine + elaidate  (Golgi apparatus)
   Genes: ACER3

45. MAR20093, EC 3.5.1.60, 3.5.1.99
   H2O + Hexadecenoyl Ethanolamide, C16:1-Ethanolamide (Delta 9) -> ethanolamine + palmitate  (cytosol)
   Genes: NAAA

46. MAR20016, EC 1.2.1.48
   2 H+ + NADH + palmitate -> H2O + hexadecanal + NAD+  (cytosol)
   Genes: ALDH3B2 or ALDH3B2 or ALDH3B1 or ALDH3A2

47. MAR20094, EC 3.5.1.99
   H2O + C12:0-Ethanolamide, Didecanoyl Ethanolamide -> ethanolamine + lauric acid  (cytosol)
   Genes: NAAA

48. MAR20056, EC 1.2.1.3, 1.2.1.48, 1.2.1.5
   2 H+ + lauric acid + NADH -> H2O + NAD+ + dodecanal  (cytosol)
   Genes: ALDH3A2

49. MAR20095, EC 3.5.1.99
   H2O + C14:0-Ethanolamide, Tetradecanoyl Ethanolamide -> ethanolamine + myristic acid  (cytosol)
   Genes: NAAA

50. MAR20096, EC 3.5.1.23
   H2O + N-hexadecanoylsphing-4-enine -> palmitate + sphingosine  (cytosol)
   Genes: NAAA

51. MAR20097, EC 3.5.1.23
   H2O + N-dodecanoylsphing-4-enine -> lauric acid + sphingosine  (cytosol)
   Genes: NAAA

Genes: ALDH3B2, ALDH3B1, ALDH3A2, CYP2E1, ADH1B, ACER3, NAAA

Subsystem: Fatty acid metabolism